AGORA2 Prevotella baroniae DSM 16972 JCM 13447: genome-scale metabolic model of Prevotella baroniae DSM 16972 JCM 13447 (version 2.01)
AGORA2 reconstructs the metabolism of human-associated microbes: drafts from KBase/ModelSEED refined with the DEMETER pipeline (Heinken et al. 2023, PMID 36658342).

The model has 930 reactions, 912 metabolites and 464 genes. Metabolites by compartment: cytoplasm 760, extracellular 76, periplasm 76.
Reactions are grouped by the subsystem they have in other AGORA2 strains.

Subsystems (reactions, genes):
- Transport, periplasmatic: 154, 0
- Glycerophospholipid metabolism: 96, 15
- Exchange/demand reaction: 84, 107
- Fatty acid synthesis: 66, 7
- Nucleotide interconversion: 51, 28
- Lipopolysaccharide biosynthesis: 30, 11
- Cell wall biosynthesis: 26, 15
- Glycolysis/gluconeogenesis: 23, 17
- Folate metabolism: 22, 14
- Valine, leucine, and isoleucine metabolism: 20, 10
- Ubiquinone and other terpenoid-quinone biosynthesis: 19, 5
- Peptide metabolism: 18, 3
- NAD metabolism: 15, 12
- Histidine metabolism: 14, 12
- Methionine and cysteine metabolism: 13, 11
- Glycine, serine, alanine, and threonine metabolism: 13, 16
- Purine synthesis: 12, 12
- Vitamin B2 metabolism: 12, 11
- Pyrimidine synthesis: 12, 17
- Terpenoid backbone biosynthesis: 12, 8
- Pentose phosphate pathway: 12, 9
- Vitamin B6 metabolism: 11, 8
- Aminosugar metabolism: 11, 16
- Phenylalanine metabolism: 11, 10
- Citric acid cycle: 11, 13
- CoA synthesis: 10, 7
- Starch and sucrose metabolism: 10, 12
- Fructose and mannose metabolism: 10, 11
- Purine catabolism: 9, 8
- Arginine and proline metabolism: 9, 9
- Alanine and aspartate metabolism: 9, 10
- Respiration: 9, 2
- Pyrimidine catabolism: 9, 7
- Tryptophan metabolism: 8, 7
- Vitamin B12 metabolism: 6, 0
- Pyruvate metabolism: 5, 5
- Galactose metabolism: 5, 7
- Plant polysaccharide degradation: 5, 2
- Glutamate metabolism: 5, 6
- Urea cycle: 4, 3
- Nucleotide salvage pathway: 4, 3
- Cholesterol metabolism: 4, 3
- Propanoate metabolism: 3, 6
- Fatty acid oxidation: 3, 3
- Tyrosine metabolism: 3, 5
- Pentose and glucuronate interconversions: 2, 2
- Glutathione metabolism: 2, 3
- Butanoate metabolism: 2, 2
- Lysine metabolism: 2, 1
- Nucleotide sugar metabolism: 2, 3
- Sulfur metabolism: 2, 1
- Unassigned: 2, 2
- Oxidative phosphorylation: 2, 0
- Others: 2, 2
- ROS detoxification: 2, 3
- Thiamine metabolism: 2, 2
- Aminobenzoate degradation: 1, 2
- Biotin metabolism: 1, 1
- Beta-alanine metabolism: 1, 1
- Heme synthesis: 1, 1
- tRNA Charging: 1, 1
- Tetrahydrobiopterin metabolism: 1, 1
- Miscellaneous: 1, 0
- Glyoxylate and dicarboxylate metabolism: 1, 1
- Lipoate metabolism: 1, 1
- Reactions with no subsystem: 1, 0